KBase model GCF_000007765.2: Glycine, serine and threonine metabolism
Organism: Coxiella burnetii RSA 493
18 reactions and 20 genes.
The model file names no subsystems; reactions are grouped by the subsystem or pathway that their identifiers have in BiGG, VMH, KEGG or MetaCyc, so a group may be only a fragment of its pathway.

reaction | equation | compartment | EC | gene rule | PMID
ATP:L-aspartate 4-phosphotransferase | ATP + L-Aspartate ⇌ ADP + 4-Phospho-L-aspartate | cytosol | 2.7.2.4 | CBU_1051 | -
L-Aspartate-4-semialdehyde:NADP+ oxidoreductase (phosphorylating) | NADPH + H+ + 4-Phospho-L-aspartate → NADP + Phosphate + L-Aspartate4-semialdehyde | cytosol | 1.2.1.11 | asd [CBU_0875] | -
L-Homoserine:NAD+ oxidoreductase | NAD + L-Homoserine ⇌ NADH + H+ + L-Aspartate4-semialdehyde | cytosol | 1.1.1.3 | CBU_1836 | -
L-Homoserine:NADP+ oxidoreductase | NADP + L-Homoserine ⇌ NADPH + H+ + L-Aspartate4-semialdehyde | cytosol | 1.1.1.3 | CBU_1836 | -
ATP:(R)-glycerate 3-phosphotransferase | ATP + Glycerate ⇌ ADP + H+ + 3-Phosphoglycerate | cytosol | 2.7.1.31 | CBUA0011 and CBU_0918 | -
3-Phospho-D-glycerate:NAD+ 2-oxidoreductase | NAD + 3-Phosphoglycerate ⇌ NADH + H+ + 3-Phosphonooxypyruvate | cytosol | 1.1.1.95 | CBU_1732 | -
3-Phosphoserine:2-oxoglutarate aminotransferase | 2-Oxoglutarate + phosphoserine ⇌ L-Glutamate + 3-Phosphonooxypyruvate | cytosol | 2.6.1.52 | serC [CBU_0525] | -
glycine:oxygen oxidoreductase (deaminating) | H2O + O2 + Glycine → NH3 + H2O2 + Glyoxalate | cytosol | 1.4.3.19, 1.4.3.2, 1.4.3.3 | CBU_0331 | -
O-phospho-L-serine phosphohydrolase | H2O + phosphoserine → Phosphate + L-Serine | cytosol | 3.1.3.3 | CBU_1730 | -
L-serine ammonia-lyase | L-Serine → NH3 + Pyruvate | cytosol | 4.2.1.13, 4.3.1.17, 4.3.1.19 | sda [CBU_0194] | -
5,10-Methylenetetrahydrofolate:glycine hydroxymethyltransferase | H2O + Glycine + 5-10-Methylenetetrahydrofolate ⇌ L-Serine + Tetrahydrofolate | cytosol | 2.1.2.1 | CBU_1419 | -
L-serine hydro-lyase [adding 1-C-(indol-3-yl)glycerol 3-phosphate; L-tryptophan and glyceraldehyde-3-phosphate-forming] | L-Serine + Indoleglycerol phosphate → H2O + L-Tryptophan + Glyceraldehyde3-phosphate | cytosol | 4.2.1.20 | trpBF [CBU_1155] and trpA [CBU_1156] | -
S-aminomethyldihydrolipoylprotein:(6S)-tetrahydrofolate aminomethyltransferase (ammonia-forming) | Tetrahydrofolate + S-Aminomethyldihydrolipoylprotein → NH3 + 5-10-Methylenetetrahydrofolate + Dihydrolipolprotein | cytosol | 2.1.2.10 | gcvT [CBU_1716] and gcvH [CBU_1715] | -
dihydrolipoylprotein:NAD+ oxidoreductase | NAD + Dihydrolipolprotein ⇌ NADH + H+ + Lipoylprotein | cytosol | 1.8.1.4 | gcvH [CBU_1715] or (CBU_1714 and gcvH [CBU_1715] and CBU_1713) | -
glycine:lipoylprotein oxidoreductase (decarboxylating and acceptor-aminomethylating) | Glycine + H+ + Lipoylprotein → CO2 + S-Aminomethyldihydrolipoylprotein | cytosol | 1.4.4.2 | CBU_1713 or CBU_1714 | -
L-Threonine:NAD+ oxidoreductase | NAD + L-Threonine ⇌ NADH + H+ + L-2-Amino-acetoacetate | cytosol | 1.1.1.103 | tdh [CBU_0112] | -
Acetyl-CoA:glycine C-acetyltransferase | Acetyl-CoA + Glycine ⇌ CoA + L-2-Amino-acetoacetate | cytosol | 2.3.1.29 | kbl [CBU_0111] | -
L-cystathionine cysteine-lyase (deaminating; 2-oxobutanoate-forming) | H2O + Cystathionine → NH3 + L-Cysteine + 2-Oxobutyrate | cytosol | 4.4.1.1 | metC [CBU_2025] | -

Genes: sda, gcvH, CBU_1714, CBU_1713, CBU_1051, CBUA0011, CBU_0918, CBU_1419, CBU_0331, CBU_1836, asd, CBU_1730, CBU_1732, gcvT, tdh, metC, trpBF, trpA, kbl, serC